A KEGG organism pathway
Organism: Salmonella enterica subsp. enterica serovar Gallinarum 287/91 (Prokaryotes > Bacteria > Enterobacteria > Salmonella)
Projected from a reference pathway through KEGG orthologs, so not all of it need apply to this organism.

Reaction sequence 1 (genes listed for only part of it):
Step 1: Palmitoyl-CoA => trans-Hexadec-2-enoyl-CoA. Palmitoyl-CoA + FAD <=> trans-Hexadec-2-enoyl-CoA + FADH2 (R01279, EC 1.3.8.7, 1.3.99.-). Catalysed by acyl-CoA dehydrogenase: SG0838; acyl-CoA dehydrogenase: yafH (SG0320).
Step 2: trans-Hexadec-2-enoyl-CoA <=> (S)-3-Hydroxyhexadecanoyl-CoA. (S)-3-Hydroxyhexadecanoyl-CoA <=> trans-Hexadec-2-enoyl-CoA + H2O (R04738, EC 4.2.1.17). Catalysed by 3-hydroxyacyl-CoA dehydrogenase / enoyl-CoA hydratase / 3-hydroxybutyryl-CoA epimerase: yfcX (SG2418); 3-hydroxyacyl-CoA dehydrogenase / enoyl-CoA hydratase / 3-hydroxybutyryl-CoA epimerase / enoyl-CoA isomerase: fadB (SG3469).
Step 3: (S)-3-Hydroxyhexadecanoyl-CoA <=> 3-Oxopalmitoyl-CoA. (S)-3-Hydroxyhexadecanoyl-CoA + NAD+ <=> 3-Oxopalmitoyl-CoA + NADH + H+ (R04737, EC 1.1.1.35). Catalysed by 3-hydroxyacyl-CoA dehydrogenase / enoyl-CoA hydratase / 3-hydroxybutyryl-CoA epimerase: yfcX; 3-hydroxyacyl-CoA dehydrogenase / enoyl-CoA hydratase / 3-hydroxybutyryl-CoA epimerase / enoyl-CoA isomerase: fadB.
Step 4: 3-Oxopalmitoyl-CoA <=> Tetradecanoyl-CoA + Acetyl-CoA. Tetradecanoyl-CoA + Acetyl-CoA <=> CoA + 3-Oxopalmitoyl-CoA (R03991, EC 2.3.1.16). Catalysed by acetyl-CoA acyltransferase: yfcY (SG2419), fadA (SG3470).
Step 5: Tetradecanoyl-CoA => trans-Tetradec-2-enoyl-CoA. Tetradecanoyl-CoA + FAD <=> trans-Tetradec-2-enoyl-CoA + FADH2 (R03990, EC 1.3.8.7, 1.3.99.-). Catalysed by acyl-CoA dehydrogenase: SG0838; acyl-CoA dehydrogenase: yafH.
Step 6: trans-Tetradec-2-enoyl-CoA <=> (S)-3-Hydroxytetradecanoyl-CoA. (S)-3-Hydroxytetradecanoyl-CoA <=> trans-Tetradec-2-enoyl-CoA + H2O (R04740, EC 4.2.1.17). Catalysed by 3-hydroxyacyl-CoA dehydrogenase / enoyl-CoA hydratase / 3-hydroxybutyryl-CoA epimerase: yfcX; 3-hydroxyacyl-CoA dehydrogenase / enoyl-CoA hydratase / 3-hydroxybutyryl-CoA epimerase / enoyl-CoA isomerase: fadB.
Step 7: (S)-3-Hydroxytetradecanoyl-CoA <=> 3-Oxotetradecanoyl-CoA. (S)-3-Hydroxytetradecanoyl-CoA + NAD+ <=> 3-Oxotetradecanoyl-CoA + NADH (R04739, EC 1.1.1.35). Catalysed by 3-hydroxyacyl-CoA dehydrogenase / enoyl-CoA hydratase / 3-hydroxybutyryl-CoA epimerase: yfcX; 3-hydroxyacyl-CoA dehydrogenase / enoyl-CoA hydratase / 3-hydroxybutyryl-CoA epimerase / enoyl-CoA isomerase: fadB.
Step 8: 3-Oxotetradecanoyl-CoA <=> Lauroyl-CoA + Acetyl-CoA. Lauroyl-CoA + Acetyl-CoA <=> CoA + 3-Oxotetradecanoyl-CoA (R03858, EC 2.3.1.16). Catalysed by acetyl-CoA acyltransferase: yfcY, fadA.
Step 9: Lauroyl-CoA => 2-trans-Dodecenoyl-CoA. Lauroyl-CoA + FAD <=> 2-trans-Dodecenoyl-CoA + FADH2 (R03857, EC 1.3.8.7, 1.3.99.-). Catalysed by acyl-CoA dehydrogenase: SG0838; acyl-CoA dehydrogenase: yafH.
Step 10: 2-trans-Dodecenoyl-CoA <=> (S)-3-Hydroxydodecanoyl-CoA. (S)-3-Hydroxydodecanoyl-CoA <=> 2-trans-Dodecenoyl-CoA + H2O (R04170, EC 4.2.1.17). Catalysed by 3-hydroxyacyl-CoA dehydrogenase / enoyl-CoA hydratase / 3-hydroxybutyryl-CoA epimerase: yfcX; 3-hydroxyacyl-CoA dehydrogenase / enoyl-CoA hydratase / 3-hydroxybutyryl-CoA epimerase / enoyl-CoA isomerase: fadB.
Step 11: (S)-3-Hydroxydodecanoyl-CoA <=> 3-Oxododecanoyl-CoA. (S)-3-Hydroxydodecanoyl-CoA + NAD+ <=> 3-Oxododecanoyl-CoA + NADH + H+ (R04741, EC 1.1.1.35). Catalysed by 3-hydroxyacyl-CoA dehydrogenase / enoyl-CoA hydratase / 3-hydroxybutyryl-CoA epimerase: yfcX; 3-hydroxyacyl-CoA dehydrogenase / enoyl-CoA hydratase / 3-hydroxybutyryl-CoA epimerase / enoyl-CoA isomerase: fadB.
Step 12: 3-Oxododecanoyl-CoA <=> Decanoyl-CoA + Acetyl-CoA. Decanoyl-CoA + Acetyl-CoA <=> CoA + 3-Oxododecanoyl-CoA (R04742, EC 2.3.1.16). Catalysed by acetyl-CoA acyltransferase: yfcY, fadA.
Step 13: Decanoyl-CoA => trans-Dec-2-enoyl-CoA. Decanoyl-CoA + FAD <=> trans-Dec-2-enoyl-CoA + FADH2 (R04754, EC 1.3.8.7, 1.3.99.-). Catalysed by acyl-CoA dehydrogenase: SG0838; acyl-CoA dehydrogenase: yafH.
Step 14: trans-Dec-2-enoyl-CoA <=> (S)-Hydroxydecanoyl-CoA. (S)-Hydroxydecanoyl-CoA <=> trans-Dec-2-enoyl-CoA + H2O (R04744, EC 4.2.1.17). Catalysed by 3-hydroxyacyl-CoA dehydrogenase / enoyl-CoA hydratase / 3-hydroxybutyryl-CoA epimerase: yfcX; 3-hydroxyacyl-CoA dehydrogenase / enoyl-CoA hydratase / 3-hydroxybutyryl-CoA epimerase / enoyl-CoA isomerase: fadB.
Step 15: (S)-Hydroxydecanoyl-CoA <=> 3-Oxodecanoyl-CoA. Reaction R04743. No gene is listed for this step.
Step 16: 3-Oxodecanoyl-CoA <=> Octanoyl-CoA + Acetyl-CoA. Octanoyl-CoA + Acetyl-CoA <=> CoA + 3-Oxodecanoyl-CoA (R03778, EC 2.3.1.16). Catalysed by acetyl-CoA acyltransferase: yfcY, fadA.
Step 17: Octanoyl-CoA => trans-Oct-2-enoyl-CoA. Octanoyl-CoA + FAD <=> trans-Oct-2-enoyl-CoA + FADH2 (R03777, EC 1.3.8.7, 1.3.99.-). Catalysed by acyl-CoA dehydrogenase: SG0838; acyl-CoA dehydrogenase: yafH.
Step 18: trans-Oct-2-enoyl-CoA <=> (S)-3-Hydroxyoctanoyl-CoA. (S)-3-Hydroxyoctanoyl-CoA <=> trans-Oct-2-enoyl-CoA + H2O (R04746, EC 4.2.1.17). Catalysed by 3-hydroxyacyl-CoA dehydrogenase / enoyl-CoA hydratase / 3-hydroxybutyryl-CoA epimerase: yfcX; 3-hydroxyacyl-CoA dehydrogenase / enoyl-CoA hydratase / 3-hydroxybutyryl-CoA epimerase / enoyl-CoA isomerase: fadB.
Step 19: (S)-3-Hydroxyoctanoyl-CoA <=> 3-Oxooctanoyl-CoA. (S)-3-Hydroxyoctanoyl-CoA + NAD+ <=> 3-Oxooctanoyl-CoA + NADH + H+ (R04745, EC 1.1.1.35). Catalysed by 3-hydroxyacyl-CoA dehydrogenase / enoyl-CoA hydratase / 3-hydroxybutyryl-CoA epimerase: yfcX; 3-hydroxyacyl-CoA dehydrogenase / enoyl-CoA hydratase / 3-hydroxybutyryl-CoA epimerase / enoyl-CoA isomerase: fadB.
Step 20: 3-Oxooctanoyl-CoA <=> Hexanoyl-CoA + Acetyl-CoA. Hexanoyl-CoA + Acetyl-CoA <=> CoA + 3-Oxooctanoyl-CoA (R04747, EC 2.3.1.16). Catalysed by acetyl-CoA acyltransferase: yfcY, fadA.
Step 21: Hexanoyl-CoA => trans-Hex-2-enoyl-CoA. Hexanoyl-CoA + FAD <=> trans-Hex-2-enoyl-CoA + FADH2 (R04751, EC 1.3.8.7, 1.3.99.-). Catalysed by acyl-CoA dehydrogenase: SG0838; acyl-CoA dehydrogenase: yafH.
Step 22: trans-Hex-2-enoyl-CoA <=> (S)-Hydroxyhexanoyl-CoA. (S)-Hydroxyhexanoyl-CoA <=> trans-Hex-2-enoyl-CoA + H2O (R04749, EC 4.2.1.17). Catalysed by 3-hydroxyacyl-CoA dehydrogenase / enoyl-CoA hydratase / 3-hydroxybutyryl-CoA epimerase: yfcX; 3-hydroxyacyl-CoA dehydrogenase / enoyl-CoA hydratase / 3-hydroxybutyryl-CoA epimerase / enoyl-CoA isomerase: fadB.
Step 23: (S)-Hydroxyhexanoyl-CoA <=> 3-Oxohexanoyl-CoA. (S)-Hydroxyhexanoyl-CoA + NAD+ <=> 3-Oxohexanoyl-CoA + NADH + H+ (R04748, EC 1.1.1.35). Catalysed by 3-hydroxyacyl-CoA dehydrogenase / enoyl-CoA hydratase / 3-hydroxybutyryl-CoA epimerase: yfcX; 3-hydroxyacyl-CoA dehydrogenase / enoyl-CoA hydratase / 3-hydroxybutyryl-CoA epimerase / enoyl-CoA isomerase: fadB.
Step 24: 3-Oxohexanoyl-CoA <=> Butanoyl-CoA + Acetyl-CoA. Acetyl-CoA + Butanoyl-CoA <=> CoA + 3-Oxohexanoyl-CoA (R01177, EC 2.3.1.16, 2.3.1.9). Catalysed by acetyl-CoA C-acetyltransferase: yqeF (SG2928); acetyl-CoA acyltransferase: yfcY, fadA.
Step 25: Butanoyl-CoA => Crotonoyl-CoA. Butanoyl-CoA + FAD <=> FADH2 + Crotonoyl-CoA (R01175, EC 1.3.8.7, 1.3.99.-). Catalysed by acyl-CoA dehydrogenase: SG0838; acyl-CoA dehydrogenase: yafH.
Step 26: Crotonoyl-CoA <=> (S)-3-Hydroxybutanoyl-CoA. (S)-3-Hydroxybutanoyl-CoA <=> Crotonoyl-CoA + H2O (R03026, EC 4.2.1.17). Catalysed by 3-hydroxyacyl-CoA dehydrogenase / enoyl-CoA hydratase / 3-hydroxybutyryl-CoA epimerase: yfcX; 3-hydroxyacyl-CoA dehydrogenase / enoyl-CoA hydratase / 3-hydroxybutyryl-CoA epimerase / enoyl-CoA isomerase: fadB.
Step 27: (S)-3-Hydroxybutanoyl-CoA <=> Acetoacetyl-CoA. (S)-3-Hydroxybutanoyl-CoA + NAD+ <=> Acetoacetyl-CoA + NADH + H+ (R01975, EC 1.1.1.35). Catalysed by 3-hydroxyacyl-CoA dehydrogenase / enoyl-CoA hydratase / 3-hydroxybutyryl-CoA epimerase: yfcX; 3-hydroxyacyl-CoA dehydrogenase / enoyl-CoA hydratase / 3-hydroxybutyryl-CoA epimerase / enoyl-CoA isomerase: fadB.
Step 28: Acetoacetyl-CoA <=> Acetyl-CoA. 2 Acetyl-CoA <=> CoA + Acetoacetyl-CoA (R00238, EC 2.3.1.16, 2.3.1.9). Catalysed by acetyl-CoA C-acetyltransferase: yqeF; acetyl-CoA acyltransferase: yfcY, fadA.

Further reactions:
Hexadecanoic acid <=> Palmitoyl-CoA. ATP + Hexadecanoic acid + CoA <=> AMP + Palmitoyl-CoA + Diphosphate (R01280, EC 6.2.1.3). Catalysed by long-chain-fatty-acid---CoA ligase: fadD (SG1299).
(S)-3-Hydroxybutanoyl-CoA <=> (R)-3-Hydroxybutanoyl-CoA (R03276, EC 5.1.2.3). Catalysed by 3-hydroxyacyl-CoA dehydrogenase / enoyl-CoA hydratase / 3-hydroxybutyryl-CoA epimerase: yfcX; 3-hydroxyacyl-CoA dehydrogenase / enoyl-CoA hydratase / 3-hydroxybutyryl-CoA epimerase / enoyl-CoA isomerase: fadB.
Acyl-carrier protein + Long-chain fatty acid <=> Long-chain acyl-[acyl-carrier protein]. ATP + Long-chain fatty acid + Acyl-carrier protein <=> AMP + Diphosphate + Long-chain acyl-[acyl-carrier protein] (R01406, EC 6.2.1.20). Catalysed by acyl-[acyl-carrier-protein]-phospholipid O-acyltransferase / long-chain-fatty-acid--[acyl-carrier-protein] ligase: aas (SG2919).
cis,cis-3,6-Dodecadienoyl-CoA <=> trans,cis-Lauro-2,6-dienoyl-CoA (R04756, EC 5.3.3.8). Catalysed by 3-hydroxyacyl-CoA dehydrogenase / enoyl-CoA hydratase / 3-hydroxybutyryl-CoA epimerase / enoyl-CoA isomerase: fadB.
Primary alcohol <=> Aldehyde. Primary alcohol + NAD+ <=> Aldehyde + NADH + H+ (R00623, EC 1.1.1.1). Catalysed by S-(hydroxymethyl)glutathione dehydrogenase / alcohol dehydrogenase: SG1492; acetaldehyde dehydrogenase / alcohol dehydrogenase: adhE (SG1367); alcohol dehydrogenase, propanol-preferring: adhP (SG1560).

Name of this pathway: Fatty acid degradation - Salmonella enterica subsp. enterica serovar Gallinarum 287/91
KEGG pathway seg00071
Class: Metabolism > Lipid metabolism

Modules complete in this genome:
beta-Oxidation, acyl-CoA synthesis (M00086)
beta-Oxidation (M00087)
